One subsystem of AAA024D14 (joshamilton/Hamilton_acI_2017), a genome-scale metabolic model of an organism or community that the file does not name: 9 reactions and 9 genes.
The model file names no subsystems; reactions are grouped by the subsystem or pathway that their identifiers have in BiGG, VMH, KEGG or MetaCyc, so a group may be only a fragment of its pathway.

1. Phosphoenolpyruvate:D-erythrose-4-phosphate, EC 2.5.1.54, 4.1.2.15
   Phosphoenolpyruvate + D-Erythrose4-phosphate -> DAHP  (cytosol)
   Genes: unknown genes and AAA024D14_CDS_1010

2. 2-Dehydro-3-deoxy-D-arabino-heptonate 7-phosphate phosphate-lyase, EC 4.2.3.4
   DAHP -> 5-Dehydroquinate  (cytosol)
   Genes: AAA024D14_CDS_1372 or AAA024D14_CDS_272

3. 3-Dehydroquinate hydro-lyase, EC 4.2.1.10
   5-Dehydroquinate -> 3-Dehydroshikimate  (cytosol)
   Genes: AAA024D14_CDS_1371

4. Shikimate:NADP+ 5-oxidoreductase, EC 1.1.1.25, 1.1.1.282
   Shikimate <-> 3-Dehydroshikimate  (cytosol)
   Genes: AAA024D14_CDS_1376

5. Prephenate hydro-lyase (decarboxylating), EC 4.2.1.51, 4.2.1.91
   Prephenate -> Phenylpyruvate  (cytosol)
   Genes: AAA024D14_CDS_953

6. 5-O-(1-Carboxyvinyl)-3-phosphoshikimate phosphate-lyase, EC 4.2.3.5
   5-O--1-Carboxyvinyl-3-phosphoshikimate -> Chorismate  (cytosol)
   Genes: AAA024D14_CDS_1374

7. Chorismate pyruvate-lyase (amino-accepting), EC 4.1.3.27
   Chorismate -> Pyruvate + Anthranilate  (cytosol)
   Genes: AAA024D14_CDS_949 and unknown gene

8. Chorismate pyruvate-lyase (amino-accepting), EC 4.1.3.27
   Chorismate -> Pyruvate + Anthranilate  (cytosol)
   Genes: AAA024D14_CDS_949 and unknown gene

9. ATP:shikimate 3-phosphotransferase, EC 2.7.1.71
   Shikimate <-> 3-phosphoshikimate  (cytosol)
   Genes: AAA024D14_CDS_1373

Genes: AAA024D14_CDS_1372, AAA024D14_CDS_272, AAA024D14_CDS_1010, AAA024D14_CDS_1371, AAA024D14_CDS_953, AAA024D14_CDS_949, AAA024D14_CDS_1374, AAA024D14_CDS_1373, AAA024D14_CDS_1376

Subsystem: Phenylalanine, tyrosine and tryptophan biosynthesis